One subsystem of Lactobacillus salivarius strain JCM 1230 (Tjmoutinho/Lactobacillus), a genome-scale metabolic model of Ligilactobacillus salivarius: 12 reactions and 13 genes.
The model file names no subsystems; reactions are grouped by the subsystem or pathway that their identifiers have in BiGG, VMH, KEGG or MetaCyc, so a group may be only a fragment of its pathway.

reaction | equation | compartment | EC | gene rule | PMID
UTP:D-Tagatose 6-phosphate 1-phosphotransferase | UTP + D-Tagatose 6-phosphate ⇌ UDP + H+ + D-Tagatose 1,6-biphosphate | cytosol | 2.7.1.11 | 1624__SBML_DOT1SBML_DOT__peg_._1195 or 1624__SBML_DOT1SBML_DOT__peg_._128 | -
CTP:D-Tagatose 6-phosphate 1-phosphotransferase | CTP + D-Tagatose 6-phosphate ⇌ H+ + CDP + D-Tagatose 1,6-biphosphate | cytosol | 2.7.1.11 | 1624__SBML_DOT1SBML_DOT__peg_._1195 or 1624__SBML_DOT1SBML_DOT__peg_._128 | -
ATP:D-tagatose-6-phosphate 1-phosphotransferase | ATP + D-Tagatose 6-phosphate ⇌ ADP + H+ + D-Tagatose 1,6-biphosphate | cytosol | 2.7.1.11, 2.7.1.144, 2.7.1.56 | 1624__SBML_DOT1SBML_DOT__peg_._1480 or 1624__SBML_DOT1SBML_DOT__peg_._401 or (1624__SBML_DOT1SBML_DOT__peg_._1195 or 1624__SBML_DOT1SBML_DOT__peg_._128) or 1624__SBML_DOT1SBML_DOT__peg_._1633 | -
ITP:D-Tagatose 6-phosphate 1-phosphotransferase | ITP + D-Tagatose 6-phosphate ⇌ H+ + IDP + D-Tagatose 1,6-biphosphate | cytosol | 2.7.1.11 | 1624__SBML_DOT1SBML_DOT__peg_._1195 or 1624__SBML_DOT1SBML_DOT__peg_._128 | -
UDPglucose 4-epimerase | UDP-glucose ⇌ UDP-galactose | cytosol | 5.1.3.2 | 1624__SBML_DOT1SBML_DOT__peg_._1046 or 1624__SBML_DOT1SBML_DOT__peg_._1634 or 1624__SBML_DOT1SBML_DOT__peg_._496 | -
UDP-D-galactopyranose furanomutase | UDP-galactose ⇌ UDP-D-galacto-1,4-furanose | cytosol | 5.4.99.9 | 1624__SBML_DOT1SBML_DOT__peg_._1098 | -
UTP:alpha-D-galactose-1-phosphate uridylyltransferase | UTP + D-Galactose 1-phosphate ⇌ PPi + UDP-galactose | cytosol | 2.7.7.10 | 1624__SBML_DOT1SBML_DOT__peg_._1635 or 1624__SBML_DOT1SBML_DOT__peg_._546 | -
a-galactosidase (stachyose) | H2O + Stachyose → Galactose + Melitose | cytosol | 3.2.1.22 | 1624__SBML_DOT1SBML_DOT__peg_._1636 or 1624__SBML_DOT1SBML_DOT__peg_._522 | -
melibiose galactohydrolase | H2O + Melibiose ⇌ D-Glucose + Galactose | cytosol | 3.2.1.22 | 1624__SBML_DOT1SBML_DOT__peg_._1636 or 1624__SBML_DOT1SBML_DOT__peg_._522 | -
ATP:D-galactose 1-phosphotransferase | ATP + Galactose ⇌ ADP + H+ + D-Galactose 1-phosphate | cytosol | 2.7.1.6 | 1624__SBML_DOT1SBML_DOT__peg_._1633 | -
Raffinose galactohydrolase | H2O + Melitose → Sucrose + Galactose | cytosol | 3.2.1.22 | 1624__SBML_DOT1SBML_DOT__peg_._1636 or 1624__SBML_DOT1SBML_DOT__peg_._522 | -
rxn03838 | H2O + Manninotriose → Galactose + Melibiose | cytosol | 3.2.1.22 | 1624__SBML_DOT1SBML_DOT__peg_._1636 or 1624__SBML_DOT1SBML_DOT__peg_._522 | -

Subsystem: Galactose metabolism